Citric Acid Cycle in an organism or community that the file does not name
Subsystem of GCF_001423985 (apachecolab/GEM-Generation-Pipeline), a genome-scale metabolic model of an organism or community that the file does not name. It holds 15 reactions and 13 genes.
The model file names no subsystems; reactions are grouped by the subsystem or pathway that their identifiers have in BiGG, VMH, KEGG or MetaCyc, so a group may be only a fragment of its pathway.

- CoA + S Succinyldihydrolipoamide => Dihydrolipoamide + Succinyl-CoA in the cytosol. Oxoglutarate dehydrogenase (dihydrolipoamide S-succinyltransferase) (EC 2.3.1.61), encoded by WP_056071796.1.
- ATP + CoA + Succinate <=> ADP + Phosphate + Succinyl-CoA in the cytosol. Succinyl-CoA synthetase (ADP-forming) (EC 6.2.1.5), encoded by WP_056073732.1 or (WP_056070435.1 and WP_056073732.1).
- 2-Demethylmenaquinol 8 + Fumarate => 2-Demethylmenaquinone 8 + Succinate in the cytosol. Fumarate reductase (EC 1.3.99.1), no gene assigned.
- Fumarate + H2O <=> L-Malate in the cytosol. Fumarase (EC 4.2.1.2), encoded by WP_056073260.1.
- L-Malate + NAD+ <=> H+ + NADH + Oxaloacetate in the cytosol. Malate dehydrogenase (EC 1.1.1.299, 1.1.1.37), encoded by WP_056072875.1.
- Acetyl-CoA + H2O + Oxaloacetate => Citrate + CoA + H+ in the cytosol. Citrate synthase (EC 2.3.3.1, 2.3.3.16, 2.3.3.3), encoded by WP_056068774.1.
- Citrate <=> Isocitrate in the cytosol. Aconitate hydratase (EC 4.2.1.3), encoded by WP_056066331.1 or WP_056069359.1.
- Cis-Aconitate + H2O <=> Isocitrate in the cytosol. Aconitase (half-reaction B, Isocitrate hydro-lyase) (EC 4.2.1.3), encoded by WP_056066331.1.
- Isocitrate + NADP+ <=> 2-Oxoglutarate + CO2 + NADPH in the cytosol. Isocitrate dehydrogenase (NADP) (EC 1.1.1.42), encoded by WP_056070455.1.
- 2-Oxoglutarate + CoA + NAD+ => CO2 + NADH + Succinyl-CoA in the cytosol. 2-Oxogluterate dehydrogenase (EC 1.2.1.52, 1.2.4.2, 1.8.1.4, 2.3.1.61), encoded by WP_056070867.1 or WP_056071793.1 or (WP_056071793.1 and WP_056071796.1) or (WP_056066537.1 and WP_056071793.1 and WP_056071796.1).
- 2-Oxoglutarate + CoA + 2 Oxidized ferredoxin => CO2 + 2 Reduced ferredoxin + H+ + Succinyl-CoA in the cytosol. MNXR84838, encoded by WP_056071793.1.
- 2-Oxoglutarate + H+ => CO2 + Succinic semialdehyde in the cytosol. 2 oxoglutarate decarboxylase (EC 4.1.1.71), encoded by WP_056071793.1.
- Citrate <=> Cis-Aconitate + H2O in the cytosol. Aconitase (half-reaction A, Citrate hydro-lyase) (EC 4.2.1.3), encoded by WP_056066331.1.
- L-Malate + Ubiquinone-8 => Oxaloacetate + Ubiquinol-8 in the cytosol. Malate dehydrogenase (ubiquinone 8 as acceptor), encoded by WP_056070113.1.
- L-Malate + Menaquinone 8 => Menaquinol 8 + Oxaloacetate in the cytosol. Malate dehydrogenase (menaquinone 8 as acceptor), encoded by WP_056070113.1.